One subsystem of AGORA 1.03 Filifactor alocis ATCC 35896, a genome-scale metabolic model of Filifactor alocis ATCC 35896: 16 reactions and 15 genes.

1. 1-Pyrroline-4-hydroxy-2-carboxylate aminohydrolase (decyclizing)
   1-Pyrroline-4-hydroxy-2-carboxylate + H2O + H+ ⇌ 2,5-Dioxopentanoate + Ammonium  (cytosol)
   Genes: g.26890.CDS.1203

2. acetylornithine transaminase, EC 2.6.1.11
   N(2)-acetyl-L-ornithine + 2-Oxoglutarate ⇌ 2-acetamido-5-oxopentanoate + L-glutamate(1-)  (cytosol)
   Genes: 546269.3.peg.1690

3. glutamate 5-kinase, EC 2.7.2.11
   ATP + L-glutamate(1-) → ADP + L-Glutamate 5-phosphate  (cytosol)
   Genes: 546269.3.peg.31

4. Glutamate-5-semialdehyde dehydrogenase, reversible
   L-Glutamate 5-phosphate + H+ + NADPH ⇌ L-Glutamate 5-semialdehyde + NADP+ + phosphate  (cytosol)
   Genes: 546269.3.peg.30

5. ornithine transacetylase, EC 2.3.1.35
   N(2)-acetyl-L-ornithine + L-glutamate(1-) ⇌ N-acetyl-L-glutamate(2-) + Ornithine  (cytosol)
   Genes: 546269.3.peg.1688

6. acetylglutamate kinase, EC 2.7.2.8
   N-acetyl-L-glutamate(2-) + ATP → N-acetyl-L-gamma-glutamyl phosphate(3-) + ADP  (cytosol)
   Genes: 546269.3.peg.1689

7. ornithine transaminase, EC 2.6.1.13
   2-Oxoglutarate + Ornithine → L-Glutamate 5-semialdehyde + L-glutamate(1-)  (cytosol)

8. Arginine deiminase
   L-argininium(1+) + H2O → L-citrulline + Ammonium  (cytosol)
   Genes: g.26890.CDS.359 or g.26890.CDS.359

9. Carbamate kinase, EC 2.7.2.2
   ATP + CO2 + Ammonium ⇌ ADP + Carbamoyl phosphate + 2 H+  (cytosol)
   Genes: g.26890.CDS.652

10. L-Erythro-4-Hydroxyglutamate:2-Oxoglutarate Aminotransferase, EC 2.6.1.23
   2-Oxoglutarate + erythro-4-hydroxy-L-glutamate(1-) → 4-hydroxy-2-oxoglutarate(2-) + L-glutamate(1-)  (cytosol)
   Genes: g.26890.CDS.843 or g.26890.CDS.498 or g.26890.CDS.1640

11. gamma-glutamyl-gamma aminobutyric acid dehydrogenase, EC 1.2.1.-
   gamma-glutamyl-gamma-butyraldehyde + H2O + NADP+ ⇌ gamma-glutamyl-gamma aminobutyric acid + 2 H+ + NADPH  (cytosol)
   Genes: g.26890.CDS.288

12. Gamma-glutamyl-gamma aminobutyric acid dehydrogenase, NAD
   gamma-glutamyl-gamma-butyraldehyde + H2O + NAD+ ⇌ gamma-glutamyl-gamma aminobutyric acid + 2 H+ + NADH  (cytosol)
   Genes: g.26890.CDS.288

13. methylthioadenosine nucleosidase, EC 3.2.2.16, 3.2.2.9
   5-Methylthioadenosine + H2O → 5-Methylthio-D-ribose + Adenine  (cytosol)
   Genes: g.26890.CDS.1294 and g.26890.CDS.1294

14. L-ProlineNADP+ 5-oxidoreductase
   NADP+ + L-proline ⇌ 1-Pyrroline-5-carboxylate + 2 H+ + NADPH  (cytosol)
   Genes: 546269.3.peg.822

15. L-ProlineNAD+ 5-Oxidoreductase, EC 1.5.1.2, 1.5.99.8
   NAD+ + L-proline → 1-Pyrroline-5-carboxylate + 2 H+ + NADH  (cytosol)
   Genes: g.26890.CDS.644

16. Succinylarginine dihydrolase, EC 3.5.3.23
   2 H2O + 2 H+ + N2-Succinyl-L-arginine → CO2 + 2 Ammonium + N2-Succinyl-L-ornithine  (cytosol)
   Genes: g.26890.CDS.359

Genes: g.26890.CDS.1203, 546269.3.peg.1689, 546269.3.peg.1690, g.26890.CDS.359, g.26890.CDS.652, g.26890.CDS.843, g.26890.CDS.498, g.26890.CDS.1640, 546269.3.peg.30, g.26890.CDS.288, 546269.3.peg.31, g.26890.CDS.1294, 546269.3.peg.1688, 546269.3.peg.822, g.26890.CDS.644

Subsystem: Arginine and proline metabolism